One carbon pool by folate in Lactobacillus selangorensis
Subsystem of Lactobacillus selangorensis strain DSM 13344 (Tjmoutinho/Lactobacillus), a genome-scale metabolic model of Lactobacillus selangorensis. It holds 8 reactions and 6 genes.
The model file names no subsystems; reactions are grouped by the subsystem or pathway that their identifiers have in BiGG, VMH, KEGG or MetaCyc, so a group may be only a fragment of its pathway.

- NADP + 5-10-Methylenetetrahydrofolate <=> NADPH + 5-10-Methenyltetrahydrofolate in the cytosol. 5,10-methylenetetrahydrofolate:NADP+ oxidoreductase (EC 1.5.1.5), encoded by 81857_._4_._peg_._119 and 81857_._4_._peg_._119.
- H2O + 5-10-Methenyltetrahydrofolate <=> H+ + 10-Formyltetrahydrofolate in the cytosol. 5,10-Methenyltetrahydrofolate 5-hydrolase(decyclizing) (EC 3.5.4.9), encoded by 81857_._4_._peg_._301 or (81857_._4_._peg_._119 and 81857_._4_._peg_._119).
- ATP + Formate + Tetrahydrofolate <=> ADP + Phosphate + 10-Formyltetrahydrofolate in the cytosol. Formate:tetrahydrofolate ligase (ADP-forming) (EC 6.3.4.3), encoded by 81857_._4_._peg_._301.
- L-Glutamate + 5-Formyltetrahydrofolate <=> H+ + Tetrahydrofolate + N-Formyl-L-glutamate in the cytosol. 5-Formyltetrahydrofolate:L-glutamate N-formiminotransferase (EC 2.1.2.5), encoded by 81857_._4_._peg_._131.
- NADP + Tetrahydrofolate <=> NADPH + H+ + Dihydrofolate in the cytosol. 5,6,7,8-Tetrahydrofolate:NADP+ oxidoreductase (EC 1.5.1.3), encoded by 81857_._4_._peg_._1460 or 81857_._4_._peg_._333.
- NADP + Dihydrofolate <=> NADPH + H+ + Folate in the cytosol. Dihydrofolate:NADP+ oxidoreductase (EC 1.5.1.3), encoded by 81857_._4_._peg_._1460 or 81857_._4_._peg_._333.
- ATP + 5-Formyltetrahydrofolate => ADP + Phosphate + 5-10-Methenyltetrahydrofolate in the cytosol. 5-Formyltetrahydrofolate cyclo-ligase (ADP-forming) (EC 6.3.3.2), encoded by 81857_._4_._peg_._75.
- NADPH + H+ + 5-10-Methylenetetrahydrofolate => NADP + 5-Methyltetrahydrofolate in the cytosol. 5-methyltetrahydrofolate:NADP+ oxidoreductase (EC 1.5.1.20), no gene assigned.